One subsystem of filtered-Reactions.tbl (DriesClose/Validation-PaRMMoSaHN), a genome-scale metabolic model of an organism or community that the file does not name: 3 reactions and 1 gene.

reaction | equation | compartment | EC | gene rule | PMID
L-Leucine:2-oxoglutarate aminotransferase | 2-Oxoglutarate + L-Leucine <=> L-Glutamate + 4MOP | cytosol | 2.6.1.42 | KMAKEL_03075 | -
L-Valine:2-oxoglutarate aminotransferase | 2-Oxoglutarate + L-Valine <=> L-Glutamate + 3-Methyl-2-oxobutanoate | cytosol | 2.6.1.42 | KMAKEL_03075 | -
L-Isoleucine:2-oxoglutarate aminotransferase | 2-Oxoglutarate + L-Isoleucine <=> L-Glutamate + 3MOP | cytosol | 2.6.1.42 | KMAKEL_03075 | -

Subsystem: L-isoleucine biosynthesis V